Citrate cycle (TCA cycle) in Companilactobacillus versmoldensis DSM 14857 = KCTC 3814
Subsystem of Lactobacillus versmoldensis DSM 14857 = KCTC 3814 (Tjmoutinho/Lactobacillus), a genome-scale metabolic model of Companilactobacillus versmoldensis DSM 14857 = KCTC 3814. It holds 8 reactions and 6 genes.
The model file names no subsystems; reactions are grouped by the subsystem or pathway that their identifiers have in BiGG, VMH, KEGG or MetaCyc, so a group may be only a fragment of its pathway.

reaction | equation | compartment | EC | gene rule | PMID
rxn00799_c: (S)-malate hydro-lyase (fumarate-forming) | L-Malate ⇌ H2O + Fumarate | cytosol | 4.2.1.2 | 1423815_._3_._peg_._643 | -
rxn01387_c: Isocitrate:NADP+ oxidoreductase (decarboxylating) | NADP + Isocitrate ⇌ NADPH + H+ + Oxalosuccinate | cytosol | 1.1.1.42 | 1423815_._3_._peg_._483 | -
rxn00199_c: oxalosuccinate carboxy-lyase (2-oxoglutarate-forming) | H+ + Oxalosuccinate → CO2 + 2-Oxoglutarate | cytosol | 1.1.1.42, 4.1.1.- | 1423815_._3_._peg_._483 | -
rxn00441_c: 2-Oxoglutarate:Thiamin diphosphate 2-oxidoreductase(decarboxylating | 2-Oxoglutarate + TPP + H+ → CO2 + 3-Carboxy-1-hydroxypropyl-ThPP | cytosol | 1.2.4.2 | 1423815_._3_._peg_._2191 | -
rxn02376_c: 3-Carboxy-1-hydroxypropyl-ThPP:lipoamde | Lipoamide + 3-Carboxy-1-hydroxypropyl-ThPP ⇌ TPP + S-Succinyldihydrolipoamide | cytosol | 1.2.4.2 | 1423815_._3_._peg_._2191 | -
rxn01388_c: isocitrate hydro-lyase (cis-aconitate-forming) | Isocitrate ⇌ H2O + cis-Aconitate | cytosol | 4.2.1.3 | 1423815_._3_._peg_._485 | -
rxn00974_c: citrate hydro-lyase (cis-aconitate-forming) | Citrate ⇌ H2O + cis-Aconitate | cytosol | 4.2.1.3, 4.2.1.4 | 1423815_._3_._peg_._485 | -
rxn00256_c: acetyl-CoA:oxaloacetate C-acetyltransferase (thioester-hydrolysing) | H2O + Acetyl-CoA + Oxaloacetate → CoA + H+ + Citrate | cytosol | 2.3.3.1, 2.3.3.16, 2.3.3.3 | 1423815_._3_._peg_._484 or 1423815_._3_._peg_._1150 | -

Genes: 1423815_._3_._peg_._483, 1423815_._3_._peg_._2191, 1423815_._3_._peg_._643, 1423815_._3_._peg_._485, 1423815_._3_._peg_._484, 1423815_._3_._peg_._1150